Urea cycle in Streptococcus parasanguinis ATCC 15912
Subsystem of AGORA2 Streptococcus parasanguinis ATCC 15912, a genome-scale metabolic model of Streptococcus parasanguinis ATCC 15912, version 2.01. It holds 4 reactions and 3 genes.

reaction | equation | compartment | EC | gene rule | PMID
G5SADs: L-Glutamate 5-Semialdehyde Dehydratase (Spontaneous) | L-Glutamate 5-semialdehyde => 1-Pyrroline-5-carboxylate + Water + proton | cytosol | - | - | -
GLYAMDTRc: Glycine Amidinotransferase, Cytosolic | L-arginine + Glycine <=> guanidinoacetic acid + Ornithine | cytosol | 2.1.4.1 | HMPREF0833_RS08610 | -
OCBT: ornithine carbamoyltransferase | Carbamoyl phosphate + Ornithine <=> L-citrulline + proton + hydrogenphosphate | cytosol | 2.1.3.3 | 760570.3.1151_21.peg | -
ORNDC: Ornithine Decarboxylase | proton + Ornithine => Carbon dioxide + Putrescine | cytosol | 4.1.1.17 | HMPREF0833_RS05095 [WP_003008367.1] or HMPREF0833_RS05095 | -